One subsystem of mitoMAP (james-os/Metabolic-pipeline), a genome-scale metabolic model of Mus musculus: 3 reactions and 26 genes.

1. PCFLOPm phosphatidylcholine flippase
   ATP [cytosol] + H2O [cytosol] + Phosphatidylcholine [cytosol] => ADP [cytosol] + H [cytosol] + Phosphatidylcholine [mitochondrion] + Orthophosphate [cytosol]
   Genes: (Atp8a1 or Atp8b2 or Atp8b1 or Atp8b4 or Atp9a or Atp9b or Atp10a or Atp10d or Atp11a or Atp11b or Atp11c) and (Cdc50a or Cdc50b) and (ENSG00000124406 or ENSG00000143515 or ENSG00000081923 or ENSG00000104043 or ENSG00000054793 or ENSG00000166377 or ENSG00000206190 or ENSG00000145246 or ENSG00000068650 or ENSG00000058063 or ENSG00000101974) and (ENSG00000112697 or ENSG00000182107)

2. PSFLIPm phosphatidylserine flippase
   ATP [cytosol] + H2O [cytosol] + Phosphatidylserine [cytosol] => ADP [cytosol] + H [cytosol] + Orthophosphate [cytosol] + Phosphatidylserine [mitochondrion]
   Genes: (Atp8a1 or Atp8b2 or Atp8b1 or Atp8b4 or Atp9a or Atp9b or Atp10a or Atp10d or Atp11a or Atp11b or Atp11c) and (Cdc50a or Cdc50b) and (ENSG00000124406 or ENSG00000143515 or ENSG00000081923 or ENSG00000104043 or ENSG00000054793 or ENSG00000166377 or ENSG00000206190 or ENSG00000145246 or ENSG00000068650 or ENSG00000058063 or ENSG00000101974) and (ENSG00000112697 or ENSG00000182107)

3. PEFLIPm phosphatidylethanolamine flippase
   ATP [cytosol] + H2O [cytosol] + Phosphatidylethanolamine [cytosol] => ADP [cytosol] + H [cytosol] + Phosphatidylethanolamine [mitochondrion] + Orthophosphate [cytosol]
   Genes: ((Atp8a1 or Atp8b2 or Atp8b1 or Atp8b4 or Atp9a or Atp9b or Atp10a or Atp10d or Atp11a or Atp11b or Atp11c) and (Cdc50a or Cdc50b)) or ((ENSG00000124406 or ENSG00000143515 or ENSG00000081923 or ENSG00000104043 or ENSG00000054793 or ENSG00000166377 or ENSG00000206190 or ENSG00000145246 or ENSG00000068650 or ENSG00000058063 or ENSG00000101974) and (ENSG00000112697 or ENSG00000182107))

Genes: Atp8a1, Atp8b2, Atp8b1, Atp8b4, Atp9a, Atp9b, Atp10a, Atp10d, Atp11a, Atp11b, Atp11c, Cdc50a, Cdc50b, ENSG00000124406, ENSG00000143515, ENSG00000081923, ENSG00000104043, ENSG00000054793, ENSG00000166377, ENSG00000206190, ENSG00000145246, ENSG00000068650, ENSG00000058063, ENSG00000101974, ENSG00000112697, ENSG00000182107

Subsystem: Mitochondrial transport - lipids